One subsystem of AGORA2 Bifidobacterium breve ERR2230051, a genome-scale metabolic model of Bifidobacterium breve ERR2230051, version 2.01: 14 reactions and 13 genes.

1. aldehyde dehydrogenase (aminoacetaldehyde, nad[c]), EC 1.2.1.3
   Aminoacetaldehyde + Water + Nicotinamide adenine dinucleotide <=> Glycine + 2 proton + Nicotinamide adenine dinucleotide - reduced  (cytosol)
   Genes: ERR2230051.contigs.RAST.CDS.1019
   MetaNetX MNXR27865

2. acetaldehyde dehydrogenase (acetylating), EC 1.2.1.10
   Acetaldehyde + Coenzyme A + Nicotinamide adenine dinucleotide <=> Acetyl-CoA + proton + Nicotinamide adenine dinucleotide - reduced  (cytosol)
   Genes: ERR2230051.contigs.RAST.CDS.1221
   MetaNetX MNXR353

3. Acetyl-CoA:carbon-dioxide ligase (ADP-forming), EC 6.4.1.2
   Acetyl-CoA + Carboxybiotin-carboxyl-carrier protein => Holocarboxylase (biotin covalent bound to Lys residue of apoC) + Malonyl-CoA  (cytosol)
   Genes: ERR2230051.contigs.RAST.CDS.1291 and ERR2230051.contigs.RAST.CDS.1291
   MetaNetX MNXR48676

4. phosphotransacetylase, EC 2.3.1.8
   Acetyl-CoA + hydrogenphosphate <=> Acetyl phosphate + Coenzyme A  (cytosol)
   Genes: ERR2230051.contigs.RAST.CDS.802
   MetaNetX MNXR4502

5. acetate kinase, EC 2.7.2.1
   Acetate + ATP <=> Acetyl phosphate + ADP  (cytosol)
   Genes: ERR2230051.contigs.RAST.CDS.803
   MetaNetX MNXR390

6. acylphosphatase (2), EC 3.6.1.7
   Acetyl phosphate + Water => Acetate + proton + hydrogenphosphate  (cytosol)
   Genes: ERR2230051.contigs.RAST.CDS.1701
   MetaNetX MNXR461

7. 2-Oxogluterate synthase, EC 1.2.4.2, 1.8.1.4, 2.3.1.61
   Carbon dioxide + Nicotinamide adenine dinucleotide - reduced + Succinyl-CoA => 2-Oxoglutarate + Coenzyme A + Nicotinamide adenine dinucleotide  (cytosol)
   Genes: ERR2230051.contigs.RAST.CDS.918
   MetaNetX MNXR595

8. alcohol dehydrogenase (glycerol), EC 1.1.1.1
   D-Glyceraldehyde + proton + Nicotinamide adenine dinucleotide - reduced <=> Glycerol + Nicotinamide adenine dinucleotide  (cytosol)
   Genes: ERR2230051.contigs.RAST.CDS.1221
   MetaNetX MNXR68334

9. Lactoylglutathione Lyase, EC 4.4.1.5
   Reduced glutathione + methylglyoxal => (R)-S-lactoylglutathionate(1-)  (cytosol)
   Genes: ERR2230051.contigs.RAST.CDS.519
   Rhea 19072; KEGG R02530; MetaNetX MNXR100355

10. L-Lactate dehydrogenase, irreversible
   2 Ferricytochrome c + L-lactate => 2 Ferrocytochrome C + 2 proton + Pyruvate  (cytosol)
   Genes: ERR2230051.contigs.RAST.CDS.1714 or ERR2230051.contigs.RAST.CDS.389

11. pyruvate formate lyase, EC 2.3.1.54
   Coenzyme A + Pyruvate => Acetyl-CoA + Formate  (cytosol)
   Genes: ERR2230051.contigs.RAST.CDS.777 or ERR2230051.contigs.RAST.CDS.776
   MetaNetX MNXR4175

12. L-Lactate dehydrogenase (ubiquinone), EC 1.1.2.3
   L-lactate + Ubiquinone-8 => Pyruvate + Ubiquinol-8  (cytosol)
   Genes: ERR2230051.contigs.RAST.CDS.1714 or ERR2230051.contigs.RAST.CDS.389
   MetaNetX MNXR55668

13. L-Lactate dehydrogenase (menaquinone), EC 1.1.2.3
   L-lactate + Menaquinone 8 => Menaquinol 8 + Pyruvate  (cytosol)
   Genes: ERR2230051.contigs.RAST.CDS.1714 or ERR2230051.contigs.RAST.CDS.389
   MetaNetX MNXR69304

14. phosphoenolpyruvate carboxylase, reversible, EC 4.1.1.31
   proton + Oxaloacetate + hydrogenphosphate <=> Carbon dioxide + Water + Phosphoenolpyruvate  (cytosol)
   Genes: ERR2230051.contigs.RAST.CDS.620
   MetaNetX MNXR4381

Subsystem: Pyruvate metabolism